blankName (QuantitativeBiology/ai-hackathon-humangem): Fatty acid biosynthesis (odd-chain)
Organism: Homo sapiens
29 reactions and 1 gene.

- [ACP] + propanoyl-CoA → CoA + propanoyl-[ACP] in the cytosol. MAR02227 (EC 2.3.1.85), encoded by FASN.
- H+ + malonyl-[ACP] + propanoyl-[ACP] → [ACP] + 3-oxopentanoyl-[ACP] + CO2 in the cytosol. MAR02228 (EC 2.3.1.85), encoded by FASN.
- 3-oxopentanoyl-[ACP] + H+ + NADPH → 3-hydroxypentanoyl-[ACP] + NADP+ in the cytosol. MAR02229 (EC 2.3.1.85), encoded by FASN.
- 3-hydroxypentanoyl-[ACP] → (2E)-pentenoyl-[ACP] + H2O in the cytosol. MAR02230 (EC 2.3.1.85), encoded by FASN.
- (2E)-pentenoyl-[ACP] + H+ + NADPH → NADP+ + pentanoyl-[ACP] in the cytosol. MAR02231 (EC 2.3.1.85), encoded by FASN.
- H+ + malonyl-[ACP] + pentanoyl-[ACP] → [ACP] + 3-oxoheptanoyl-[ACP] + CO2 in the cytosol. MAR02232 (EC 2.3.1.85), encoded by FASN.
- 3-oxoheptanoyl-[ACP] + H+ + NADPH → 3-hydroxyheptanoyl-[ACP] + NADP+ in the cytosol. MAR02233 (EC 2.3.1.85), encoded by FASN.
- 3-hydroxyheptanoyl-[ACP] → (2E)-heptenoyl-[ACP] + H2O in the cytosol. MAR02234 (EC 2.3.1.85), encoded by FASN.
- (2E)-heptenoyl-[ACP] + H+ + NADPH → heptanoyl-[ACP] + NADP+ in the cytosol. MAR02235 (EC 2.3.1.85), encoded by FASN.
- H+ + heptanoyl-[ACP] + malonyl-[ACP] → [ACP] + 3-oxononanoyl-[ACP] + CO2 in the cytosol. MAR02236 (EC 2.3.1.85), encoded by FASN.
- 3-oxononanoyl-[ACP] + H+ + NADPH → 3-hydroxynonanoyl-[ACP] + NADP+ in the cytosol. MAR02237 (EC 2.3.1.85), encoded by FASN.
- 3-hydroxynonanoyl-[ACP] → (2E)-nonenoyl-[ACP] + H2O in the cytosol. MAR02238 (EC 2.3.1.85), encoded by FASN.
- (2E)-nonenoyl-[ACP] + H+ + NADPH → NADP+ + nonanoyl-[ACP] in the cytosol. MAR02239 (EC 2.3.1.85), encoded by FASN.
- H+ + malonyl-[ACP] + nonanoyl-[ACP] → [ACP] + 3-oxoundecanoyl-[ACP] + CO2 in the cytosol. MAR02240 (EC 2.3.1.85), encoded by FASN.
- 3-oxoundecanoyl-[ACP] + H+ + NADPH → 3-hydroxyundecanoyl-[ACP] + NADP+ in the cytosol. MAR02241 (EC 2.3.1.85), encoded by FASN.
- 3-hydroxyundecanoyl-[ACP] → (2E)-undecenoyl-[ACP] + H2O in the cytosol. MAR02242 (EC 2.3.1.85), encoded by FASN.
- (2E)-undecenoyl-[ACP] + H+ + NADPH → NADP+ + undecanoyl-[ACP] in the cytosol. MAR02243 (EC 2.3.1.85), encoded by FASN.
- H+ + malonyl-[ACP] + undecanoyl-[ACP] → [ACP] + 3-oxotridecanoyl-[ACP] + CO2 in the cytosol. MAR02244 (EC 2.3.1.85), encoded by FASN.
- 3-oxotridecanoyl-[ACP] + H+ + NADPH → 3-hydroxytridecanoyl-[ACP] + NADP+ in the cytosol. MAR02245 (EC 2.3.1.85), encoded by FASN.
- 3-hydroxytridecanoyl-[ACP] → (2E)-tridecenoyl-[ACP] + H2O in the cytosol. MAR02246 (EC 2.3.1.85), encoded by FASN.
- (2E)-tridecenoyl-[ACP] + H+ + NADPH → NADP+ + tridecanoyl-[ACP] in the cytosol. MAR02247 (EC 2.3.1.85), encoded by FASN.
- H+ + malonyl-[ACP] + tridecanoyl-[ACP] → [ACP] + 3-oxopentadecanoyl-[ACP] + CO2 in the cytosol. MAR02249 (EC 2.3.1.85), encoded by FASN.
- 3-oxopentadecanoyl-[ACP] + H+ + NADPH → 3-hydroxypentadecanoyl-[ACP] + NADP+ in the cytosol. MAR02250 (EC 2.3.1.85), encoded by FASN.
- 3-hydroxypentadecanoyl-[ACP] → (2E)-pentadecenoyl-[ACP] + H2O in the cytosol. MAR02251 (EC 2.3.1.85), encoded by FASN.
- (2E)-pentadecenoyl-[ACP] + H+ + NADPH → NADP+ + pentadecanoyl-[ACP] in the cytosol. MAR02252 (EC 2.3.1.85), encoded by FASN.
- H+ + malonyl-[ACP] + pentadecanoyl-[ACP] → [ACP] + 3-oxoheptadecanoyl-[ACP] + CO2 in the cytosol. MAR02254 (EC 2.3.1.85), encoded by FASN.
- 3-oxoheptadecanoyl-[ACP] + H+ + NADPH → 3-hydroxyheptadecanoyl-[ACP] + NADP+ in the cytosol. MAR02255 (EC 2.3.1.85), encoded by FASN.
- 3-hydroxyheptadecanoyl-[ACP] → (2E)-heptadecenoyl-[ACP] + H2O in the cytosol. MAR02256 (EC 2.3.1.85), encoded by FASN.
- (2E)-heptadecenoyl-[ACP] + H+ + NADPH → heptadecanoyl-[ACP] + NADP+ in the cytosol. MAR02257 (EC 2.3.1.85), encoded by FASN.